AGORA2 Streptococcus pneumoniae GA49138: Folate metabolism
Organism: Streptococcus pneumoniae GA49138
23 reactions and 17 genes.

reaction | equation | compartment | EC | gene rule | PMID
ADCS: 4-amino-4-deoxychorismate synthase | chorismate + L-glutamine -> 4-amino-4-deoxychorismate + L-glutamate | cytosol | 2.6.1.85 | 760851.3.1721_21.peg or 760851.3.636_22.peg | -
ADCL: 4-aminobenzoate synthase | 4-amino-4-deoxychorismate -> 4-Aminobenzoate + H+ + Pyruvate | cytosol | 4.1.3.38 | 760851.3.636_22.peg | -
DHPS: dihydropteroate synthase | 2-Amino-4-hydroxy-6-hydroxymethyl-7,8-dihydropteridine + 4-Aminobenzoate -> Dihydropteroate + H2O | cytosol | 2.5.1.15 | SPAR110_RS04565 | -
DHFS: dihydrofolate synthase | ATP + Dihydropteroate + L-glutamate -> ADP + 7,8-Dihydrofolate + H+ + phosphate | cytosol | 6.3.2.12 | 760851.3.186_11_19.peg or 760851.3.280_11_19.peg | -
DHFOR2: dihydrofolate reductase | 7,8-Dihydrofolate + NADP+ <-> Folate + NADPH | cytosol | 1.5.1.3 | SPAR110_RS10345 | -
DHFR: Dihydrofolate Reductase | 7,8-Dihydrofolate + H+ + NADPH <-> NADP+ + 5,6,7,8-Tetrahydrofolate | cytosol | 1.5.1.3 | 760851.3.1489_12.peg | -
FPGS_tm: TetrahydrofolateL-glutamate gamma-ligase (ADP-forming) | ATP + L-glutamate + 5,6,7,8-Tetrahydrofolate -> ADP + H+ + phosphate + Tetrahydrofolyl-[Glu](2) | cytosol | 6.3.2.17 | 760851.3.186_11_19.peg or 760851.3.280_11_19.peg | -
FTHFL: Formate-Tetrahydrofolate Ligase | ATP + Formate + 5,6,7,8-Tetrahydrofolate -> 10-Formyltetrahydrofolate + ADP + phosphate | cytosol | 6.3.2.17 | SPAR110_RS08805 | -
FPGS7: Folylpolyglutamate Synthetase (10Fthf) | 10-Formyltetrahydrofolate + ATP + 4 L-glutamate -> 10-formyltetrahydrofolate-[Glu](5) + ADP + 3 H2O + H+ + phosphate | cytosol | 6.3.2.17 | (SPAR110_RS04570 or SPAR110_RS04115) and (SPAR110_RS04115 or SPAR110_RS04570) | -
MTHFC: Methenyltetrahydrofolate Cyclohydrolase | H2O + 5,10-Methenyltetrahydrofolate <-> 10-Formyltetrahydrofolate + H+ | cytosol | 3.5.4.9 | SPAR110_RS08805 or (SPAR110_RS06960 and SPAR110_RS06960) | -
FOLD3: dihydropteroate synthase | 2-Amino-4-hydroxy-6-hydroxymethyl-7,8-dihydropteridine diphosphate + 4-Aminobenzoate -> Dihydropteroate + Diphosphate | cytosol | 2.5.1.15 | 760851.3.279.peg | -
DAPMDH: Meso-diaminopimelate D-dehydrogenase | meso-2,6-Diaminoheptanedioate + H2O + NADP+ <-> H+ + L-2-Amino-6-oxopimelate + NADPH + Ammonium | cytosol | 1.4.1.16 | 760851.3.1912.peg | -
DNTPPA: Dihydroneopterin triphosphate pyrophosphatase | 7,8-dihydroneopterin 3-triphosphate(4-) + H2O -> Dihydroneopterin monophosphate + H+ + Diphosphate | cytosol | 3.6.1.- | - | -
DNMPPA: Dihydroneopterin monophosphate dephosphorylase | Dihydroneopterin monophosphate + H2O -> Dihydroneopterin + phosphate | cytosol | 3.6.1.- | - | -
DHNPA: dihydroneopterin aldolase | Dihydroneopterin -> 2-Amino-4-hydroxy-6-hydroxymethyl-7,8-dihydropteridine + glycolaldehyde | cytosol | 4.1.2.25 | 760851.3.282_7.peg | -
HPPK: 2-amino-4-hydroxy-6-hydroxymethyldihydropteridine diphosphokinase | 2-Amino-4-hydroxy-6-hydroxymethyl-7,8-dihydropteridine + ATP -> 2-Amino-4-hydroxy-6-hydroxymethyl-7,8-dihydropteridine diphosphate + AMP + H+ | cytosol | 2.7.6.3 | 760851.3.282_7.peg | -
FTHFCL: 5-Formethyltetrahydrofolate Cyclo-Ligase | 5-formyltetrahydrofolate(2-) + ATP -> ADP + 5,10-Methenyltetrahydrofolate + phosphate | cytosol | 6.3.3.2 | SPAR110_RS13150 | -
MTHFD: Methylenetetrahydrofolate Dehydrogenase (NADP) | 5,10-Methylenetetrahydrofolate + NADP+ <-> 5,10-Methenyltetrahydrofolate + NADPH | cytosol | 1.5.1.5 | SPAR110_RS06960 and SPAR110_RS06960 | -
METFR: methylenetetrahydrofolate reductase NADPH2 | 5-Methyltetrahydrofolate + NADP+ <-> 2 H+ + 5,10-Methylenetetrahydrofolate + NADPH | cytosol | 1.5.1.20 | SPAR110_RS05910 | -
r0120: GTP 7, 8-8, 9-Dihydrolase | GTP + H2O -> Formamidopyrimidine nucleoside triphosphate | cytosol | 3.5.4.16 | SPAR110_RS04575 | -
r0775: Formamidopyrimidine Nucleoside Triphosphate 7, 8-8, 9-Dihydrolase | Formamidopyrimidine nucleoside triphosphate + H2O -> 2,5-Diaminopyrimidine nucleoside triphosphate + Formate + H+ | cytosol | 3.5.4.16 | SPAR110_RS04575 | -
r0777: GTP 7, 8-8, 9-Dihydrolase | 2,5-Diaminopyrimidine nucleoside triphosphate -> 2,5-Diamino-6-(5-triphosphoryl-3,4-trihydroxy-2-oxopentyl)- amino-4-oxopyrimidine | cytosol | 3.5.4.16 | SPAR110_RS04575 | -
r0708: 2-Amino-4-Hydroxy-6- (Erythro-1, 2, 3-Trihydroxypropyl) Dihydropteridine Triphosphate 7, 8-8, 9-Dihydrolase | 7,8-dihydroneopterin 3-triphosphate(4-) + H2O -> 2,5-Diamino-6-(5-triphosphoryl-3,4-trihydroxy-2-oxopentyl)- amino-4-oxopyrimidine | cytosol | 3.5.4.16 | SPAR110_RS04575 | -

Genes: 760851.3.636_22.peg, 760851.3.1721_21.peg, 760851.3.1912.peg, SPAR110_RS10345, 760851.3.1489_12.peg, 760851.3.186_11_19.peg, 760851.3.280_11_19.peg, 760851.3.282_7.peg, SPAR110_RS04565, 760851.3.279.peg, SPAR110_RS04570, SPAR110_RS04115, SPAR110_RS13150, SPAR110_RS08805, SPAR110_RS05910, SPAR110_RS06960, SPAR110_RS04575